# Cardiolipin Biosynthesis CL(12:0/12:0/13:0/a-13:0) (SMP0188970)

Organism: Homo sapiens
Category: Metabolite Pathway / Metabolic

## Description
Cardiolipin (CL) is an important component of the inner mitochondrial membrane where it constitutes about 20% of the total lipid composition. It is essential for the optimal function of numerous enzymes that are involved in mitochondrial energy metabolism (Wikipedia). Cardiolipin biosynthesis occurs mainly in the mitochondria, but there also exists an alternative synthesis route for CDP-diacylglycerol that takes place in the endoplasmic reticulum. This second route may supplement this pathway. All membrane-localized enzymes are coloured dark green in the image. First, dihydroxyacetone phosphate (or glycerone phosphate) from glycolysis is used by the cytosolic enzyme glycerol-3-phosphate dehydrogenase [NAD(+)] to synthesize sn-glycerol 3-phosphate. Second, the mitochondrial outer membrane enzyme glycerol-3-phosphate acyltransferase esterifies an acyl-group to the sn-1 position of sn-glycerol 3-phosphate to form 1-acyl-sn-glycerol 3-phosphate (lysophosphatidic acid or LPA). Third, the enzyme 1-acyl-sn-glycerol-3-phosphate acyltransferase converts LPA into phosphatidic acid (PA or 1,2-diacyl-sn-glycerol 3-phosphate) by esterifying an acyl-group to the sn-2 position of the glycerol backbone. PA is then transferred to the inner mitochondrial membrane to continue cardiolipin synthesis. Fourth, magnesium-dependent phosphatidate cytidylyltransferase catalyzes the conversion of PA into CDP-diacylglycerol. Fifth, CDP-diacylglycerol--glycerol-3-phosphate 3-phosphatidyltransferase synthesizes phosphatidylglycerophosphate (PGP). Sixth, phosphatidylglycerophosphatase and protein-tyrosine phosphatase dephosphorylates PGP to form phosphatidylglycerol (PG). Last, cardiolipin synthase catalyzes the synthesis of cardiolipin by transferring a phosphatidyl group from a second CDP-diacylglycerol to PG. It requires a divalent metal cation cofactor.

## Reactions among these elements
1. Dihydroxyacetone phosphate + NADH => Glycerol 3-phosphate + NAD; catalysed by Glycerol-3-phosphate dehydrogenase [NAD(+)], cytoplasmic (GPD1)
2. Lauroyl-CoA + Glycerol 3-phosphate => Coenzyme A + LysoPA(12:0/0:0); catalysed by Glycerol-3-phosphate acyltransferase (GPAM), glycerol-3-phosphate acyltransferase
3. LysoPA(12:0/0:0) + Lauroyl-CoA => Coenzyme A + PA(12:0/12:0); catalysed by 1-Acyl-sn-glycerol-3-phosphate acyltransferase epsilon

## Proteins
Glycerol-3-phosphate dehydrogenase [NAD(+)], cytoplasmic (GPD1, P21695); 1-Acyl-sn-glycerol-3-phosphate acyltransferase epsilon (AGPAT5, Q9NUQ2); Phosphatidate cytidylyltransferase 2 (CDS2, O95674); CDP-diacylglycerol--glycerol-3-phosphate 3-phosphatidyltransferase, mitochondrial (PGS1, Q32NB8); Phosphatidylglycerophosphatase and protein-tyrosine phosphatase 1 (PTPMT1, Q8WUK0); Cardiolipin synthase (CRLS1, Q9UJA2); Glycerol-3-phosphate acyltransferase

## Genes in the diagram
GPAM

## Metabolites
CDP-DG(12:0/12:0); Coenzyme A; Cytidine monophosphate; Cytidine triphosphate; Dihydroxyacetone phosphate; Glycerol 3-phosphate; Hydrogen Ion; Lauroyl-CoA; LysoPA(12:0/0:0); NAD; NADH; PA(12:0/12:0); PG(16:0/16:0); PGP(12:0/12:0); Phosphate; Pyrophosphate; Water

## References
PMID 16678169, PMID 21173190, PMID 22409430, PMID 16460752, PMID 24549054, PMID 7772607, PMID 14702039, PMID 17974005